Sulfur metabolism in Pseudomonas putida KT2440
Subsystem of m9-EX_glc_e:7.44-controlContext_Model (extrevaro/e-merlin), a genome-scale metabolic model of Pseudomonas putida KT2440. It holds 6 reactions and 8 genes.
The model file names no subsystems; reactions are grouped by the subsystem or pathway that their identifiers have in BiGG, VMH, KEGG or MetaCyc, so a group may be only a fragment of its pathway.

reaction | equation | compartment | EC | gene rule | PMID
APSR: Adenosine 5'-phosphosulfate reductase; | Adenosine 5'-phosphosulfate + Reduced thioredoxin → AMP C10H12N5O7P + 2 H+ + Sulfite + Oxidized thioredoxin | cytosol | 1.8.4.10 | (PP_0510 and PP_2328) or (PP_2328 and PP_5069) or (PP_2328 and PP_5215) | -
APSR2: Adenosine 5  phosphosulfate reductase | Adenosine 5'-phosphosulfate + Glutaredoxin (reduced) → AMP C10H12N5O7P + 2 H+ + Glutaredoxin (oxidized) + Sulfite | cytosol | - | (PP_2328 and PP_2958) or (PP_2328 and PP_5054) | -
FDMO5: FMNH2 dependent monooxygenase  pentanesulfonate | Reduced FMN + O2 + Pentanesulfonate → FMN C17H19N4O9P + H+ + H2O + Sulfite + Pentanal | cytosol | - | PP_0238 | -
FDMO7: FMNH2 dependent dimethylsulfone monooxygenase | 2 Reduced FMN + Dimethyl sulfone + 2 O2 → 2 FMN C17H19N4O9P + Formaldehyde + H+ + 2 H2O + Methanesulfonate | cytosol | - | PP_2765 | -
FDMOtau: FMNH2 dependent monooxygenase | Reduced FMN + O2 + Taurine C2H7NO3S → Aminoacetaldehyde + FMN C17H19N4O9P + H+ + H2O + Sulfite | cytosol | - | PP_0238 | -
ALDD31: Aminoacetaldehyde oxidation | Aminoacetaldehyde + H2O + NAD+ → Glycine + 2 H+ + NADH | cytosol | - | - | -

Genes: PP_0510, PP_2328, PP_5069, PP_5215, PP_2958, PP_5054, PP_0238, PP_2765